Cardiolipin Biosynthesis CL(14:0/18:2(9Z,12Z)/20:4(5Z,8Z,11Z,14Z)/20:4(5Z,8Z,11Z,14Z)) (SMP0083229, PW084247)

Organism: Caenorhabditis elegans
Category: Metabolite Pathway / Metabolic

Description:
Cardiolipin (CL) is an important component of the inner mitochondrial membrane where it constitutes about 20% of the total lipid composition. It is essential for the optimal function of numerous enzymes that are involved in mitochondrial energy metabolism (Wikipedia). Cardiolipin biosynthesis occurs mainly in the mitochondria, but there also exists an alternative synthesis route for CDP-diacylglycerol that takes place in the endoplasmic reticulum. This second route may supplement this pathway. All membrane-localized enzymes are coloured dark green in the image. First, dihydroxyacetone phosphate (or glycerone phosphate) from glycolysis is used by the cytosolic enzyme glycerol-3-phosphate dehydrogenase [NAD(+)] to synthesize sn-glycerol 3-phosphate. Second, the mitochondrial outer membrane enzyme glycerol-3-phosphate acyltransferase esterifies an acyl-group to the sn-1 position of sn-glycerol 3-phosphate to form 1-acyl-sn-glycerol 3-phosphate (lysophosphatidic acid or LPA). Third, the enzyme 1-acyl-sn-glycerol-3-phosphate acyltransferase converts LPA into phosphatidic acid (PA or 1,2-diacyl-sn-glycerol 3-phosphate) by esterifying an acyl-group to the sn-2 position of the glycerol backbone. PA is then transferred to the inner mitochondrial membrane to continue cardiolipin synthesis. Fourth, magnesium-dependent phosphatidate cytidylyltransferase catalyzes the conversion of PA into CDP-diacylglycerol. Fifth, CDP-diacylglycerol--glycerol-3-phosphate 3-phosphatidyltransferase synthesizes phosphatidylglycerophosphate (PGP). Sixth, phosphatidylglycerophosphatase and protein-tyrosine phosphatase dephosphorylates PGP to form phosphatidylglycerol (PG). Last, cardiolipin synthase catalyzes the synthesis of cardiolipin by transferring a phosphatidyl group from a second CDP-diacylglycerol to PG.

Proteins:
Probable glycerol-3-phosphate dehydrogenase 2 (gpdh-2, P34517); Probable cardiolipin synthase (CMP-forming) (crls-1, O01916); Uncharacterized protein (F13D11.3, Q19388); CDP-diacylglycerol--glycerol-3-phosphate 3-phosphatidyltransferase (pgs-1, Q9BL79); Phosphatidate cytidylyltransferase (cdgs-1, P53439); Putative 1-acyl-sn-glycerol-3-phosphate acyltransferase acl-1 (acl-1, Q93841); Probable glycerol-3-phosphate acyltransferase, mitochondrial (acl-6, Q22949)

Metabolites:
CDP-DG(14:0/18:2(9Z,12Z)); CDP-DG(20:4(5Z,8Z,11Z,14Z)/20:4(5Z,8Z,11Z,14Z)); CL(14:0/18:2(9Z,12Z)/20:4(5Z,8Z,11Z,14Z)/20:4(5Z,8Z,11Z,14Z)); Coenzyme A; Cytidine monophosphate; Cytidine triphosphate; Dihydroxyacetone phosphate; Glycerol 3-phosphate; Hydrogen Ion; LPA(14:0/0:0); Linoleoyl-CoA; NAD; NADH; PA(14:0/18:2(9Z,12Z)); PG(14:0/18:2(9Z,12Z)); PGP(14:0/18:2(9Z,12Z)); Phosphate; Pyrophosphate; Tetradecanoyl-CoA; Water

Reactions and transport:
1. NADH + Dihydroxyacetone phosphate + Hydrogen Ion => NAD + Glycerol 3-phosphate; enzyme: Glycerol-3-phosphate dehydrogenase [NAD(+)], cytoplasmic (gpdh-2)
2. Tetradecanoyl-CoA + Glycerol 3-phosphate => Coenzyme A + LPA(14:0/0:0); enzyme: Probable glycerol-3-phosphate acyltransferase, mitochondrial (acl-6)
3. Linoleoyl-CoA + LPA(14:0/0:0) => Coenzyme A + PA(14:0/18:2(9Z,12Z)); enzyme: Putative 1-acyl-sn-glycerol-3-phosphate acyltransferase acl-1 (acl-1)
4. Transport: PA(14:0/18:2(9Z,12Z)) [Mitochondrial Outer Membrane] => PA(14:0/18:2(9Z,12Z)) [Mitochondrial Inner Membrane]
5. Cytidine triphosphate + PA(14:0/18:2(9Z,12Z)) => CDP-DG(14:0/18:2(9Z,12Z)) + Pyrophosphate; enzyme: Phosphatidate cytidylyltransferase (cdgs-1); EC 2.7.7.41
6. CDP-DG(14:0/18:2(9Z,12Z)) + Glycerol 3-phosphate => PGP(14:0/18:2(9Z,12Z)) + Cytidine monophosphate; enzyme: CDP-diacylglycerol--glycerol-3-phosphate 3-phosphatidyltransferase (pgs-1); EC 2.7.8.5
7. PGP(14:0/18:2(9Z,12Z)) + Water => PG(14:0/18:2(9Z,12Z)) + Phosphate; enzyme: Uncharacterized protein (F13D11.3)
8. PG(14:0/18:2(9Z,12Z)) + CDP-DG(20:4(5Z,8Z,11Z,14Z)/20:4(5Z,8Z,11Z,14Z)) => Cytidine monophosphate + CL(14:0/18:2(9Z,12Z)/20:4(5Z,8Z,11Z,14Z)/20:4(5Z,8Z,11Z,14Z)); enzyme: Probable cardiolipin synthase (CMP-forming) (crls-1)

Linked pathways:
Glycolysis via Dihydroxyacetone phosphate

References:
PMID 22409430, PMID 28978773, PMID 26121959, PMID 7906398, PMID 9851916, PMID 24449268